One subsystem of 2_gapfilling_blastp (AuReMe/MeneVal), a genome-scale metabolic model of an organism or community that the file does not name: 3 reactions and 3 genes.

1. GDP-mannose 4,6-dehydratase
   GDP-α-D-mannose => GDP-4-dehydro-α-D-rhamnose + H2O  (cytosol)
   Genes: c2579

2. GDP-fucose synthetase
   GDP-4-dehydro-α-D-rhamnose => GDP-4-dehydro-6-deoxy-β-L-galactose  (cytosol)
   Genes: (c2578) or (c2577)

3. GDP-fucose synthetase
   GDP-4-dehydro-6-deoxy-β-L-galactose + NADPH + H+ => GDP-β-L-fucose + NADP+  (cytosol)
   Genes: (c2578) or (c2577)

Subsystem: GDP-L-fucose biosynthesis I (from GDP-D-mannose)